A KEGG organism pathway
Organism: Herbaspirillum hiltneri (Prokaryotes > Bacteria > Betaproteobacteria > Herbaspirillum)
Projected from a reference pathway through KEGG orthologs, so not all of it need apply to this organism.

## Reactions
* 2-Hydroxymuconate <=> gamma-Oxalocrotonate (R03966, EC 5.3.2.6). Catalysed by 4-oxalocrotonate tautomerase: F506_22020.
* 2-Hydroxy-2,4-pentadienoate => 4-Hydroxy-2-oxopentanoate. 2-Hydroxy-2,4-pentadienoate + H2O <=> 4-Hydroxy-2-oxopentanoate (R02601, EC 4.2.1.80). Catalysed by 2-keto-4-pentenoate hydratase: F506_00465.
* 2-Hydroxy-5-methyl-cis,cis-muconate <=> 2-Oxo-5-methyl-cis-muconate (R05389, EC 5.3.2.6). Catalysed by 4-oxalocrotonate tautomerase: F506_22020.
* trans-3-Hydroxycinnamate => trans-2,3-Dihydroxycinnamate. trans-3-Hydroxycinnamate + Oxygen + NADH + H+ <=> trans-2,3-Dihydroxycinnamate + H2O + NAD+ (R06787, EC 1.14.13.127). Catalysed by 3-(3-hydroxy-phenyl)propionate hydroxylase: F506_11265.
* Phenol => 4-Hydroxybenzoate. 4-Hydroxybenzoate <=> Phenol + CO2 (R01238, EC 4.1.1.61). Catalysed by flavin prenyltransferase: F506_01575.
* epsilon-Caprolactone => 6-Hydroxyhexanoic acid. epsilon-Caprolactone + H2O <=> 6-Hydroxyhexanoic acid (R03751, EC 3.1.1.17). Catalysed by gluconolactonase: F506_22205.
* 3-(3-Hydroxyphenyl)propanoic acid => 3-(2,3-Dihydroxyphenyl)propanoate. 3-(3-Hydroxyphenyl)propanoic acid + Oxygen + NADH + H+ <=> 3-(2,3-Dihydroxyphenyl)propanoate + H2O + NAD+ (R06786, EC 1.14.13.127). Catalysed by 3-(3-hydroxy-phenyl)propionate hydroxylase: F506_11265.
* 1-Hydroxymethylnaphthalene => 1-Naphthaldehyde. 1-Hydroxymethylnaphthalene + NAD+ <=> 1-Naphthaldehyde + NADH + H+ (R06917, EC 1.1.1.1). Catalysed by S-(hydroxymethyl)glutathione dehydrogenase / alcohol dehydrogenase: F506_15950; alcohol dehydrogenase, propanol-preferring: F506_13000.
* (2-Naphthyl)methanol => 2-Naphthaldehyde. (2-Naphthyl)methanol + NAD+ <=> 2-Naphthaldehyde + NADH + H+ (R06927, EC 1.1.1.1). Catalysed by S-(hydroxymethyl)glutathione dehydrogenase / alcohol dehydrogenase: F506_15950; alcohol dehydrogenase, propanol-preferring: F506_13000.

Name of this pathway: Degradation of aromatic compounds - Herbaspirillum hiltneri
KEGG pathway hht01220
Class: Pathway map

Microorganisms are known to be capable of degrading diverse chemical substances including man-made chemicals in the environment that are mostly aromatic compounds. This diagram illustrates combination patterns of reaction modules for biodegradation of aromatic compounds, consisting of three main types of ring dihydroxylation modules, followed by meta- or ortho-cleavage modules, together with an optional preprocessing module for converting methyl group to carboxyl group on the aromatic ring.
